Model Exported from COBRA Toolbox (hongzhonglu/yeast_GEM_multi_omics_analysis), a genome-scale metabolic model of Saccharomyces cerevisiae S288C: subsystems with one or two reactions

Vitamin b6 metabolism
1. 4-hydroxy-L-threonine synthase
   4-(phosphonooxy)-L-threonine + H2O -> 4-hydroxy-L-threonine + phosphate  (cytoplasm)
   Genes: THR4
2. pyridoxamine phosphatase
   H2O + pyridoxamine 5'-phosphate -> phosphate + pyridoxamine  (cytoplasm)

Biotin metabolism
1. 8-amino-7-oxononanoate synthase
   H+ + L-alanine + pimeloyl-CoA -> 8-amino-7-oxononanoate + CO2 + CoA  (cytoplasm)
   Note: model.S(601,77) curated (PR #222)
2. biotin synthase
   dethiobiotin + polysulphur <-> biotin + 2 H+  (cytoplasm)
   Genes: BIO2

Transport [e, ce]
1. zymosterol transport
   zymosterol (s_1571) <-> zymosterol (s_1568)  (cytoplasm)
   Genes: PDR11 or AUS1

Propanoate metabolism
1. methylglyoxal synthase
   dihydroxyacetone phosphate -> methylglyoxal + phosphate  (cytoplasm)

Sphingoglycolipid metabolism
1. IPC synthase (PI (1-16:1, 2-18:1) ceramide-1 (C24))
   ceramide-1 (C24) + 1-phosphatidyl-1D-myo-inositol (1-16:1, 2-18:1) -> inositol-P-ceramide A (C24) + diglyceride (1-16:1, 2-18:1)  (cytoplasm)
   Genes: KEI1 and AUR1

Superoxide metabolism
1. superoxide:superoxide oxidoreductase
   2 H+ + 2 superoxide -> hydrogen peroxide + oxygen  (cytoplasm)
   Genes: SOD2
   Note: added after new annotation (PR #142) | rxnDirection curated (PR #227)
2. superoxide:superoxide oxidoreductase
   2 H+ + 2 superoxide -> hydrogen peroxide + oxygen  (cytoplasm)
   Genes: SOD1
   Note: added after new annotation (PR #142) | rxnDirection curated (PR #227)

Transport [m, v]
1. Zinc transporter YKE4
   Zn(2+) (s_4026) <-> Zn(2+) (s_4027)  (cytoplasm)
   Genes: ZRC1 or COT1
   Note: added after new annotation (PR #142)

Other
1. Benzil reductase ((S)-benzoin forming) IRC24 (EC 1.1.1.320) (Increased recombination centers protein 24)
   NADP(+) + (S)-benzoin <-> H+ + NADPH + benzil  (cytoplasm)
   Genes: IRC24
   Note: added after new annotation (PR #142)
2. Acylamide aminohydrolase
   H2O + Benzamide <-> ammonium + Benzoate  (cytoplasm)
   Genes: AMD2
   Note: added after new annotation (PR #142)

Taurine and hypotaurine metabolism
1. alkaline phosphatase
   H2O + cysteamine S-phosphate -> phosphate + cysteamine  (cytoplasm)
2. Cysteamine:oxygen oxidoreductase
   oxygen + cysteamine -> H+ + hypotaurine  (cytoplasm)